Path2Models BMID000000142621: Inositol phosphate metabolism
Organism: Thermacetogenium phaeum (strain ATCC BAA-254 / DSM 12270 / PB)
2 reactions and 2 genes.
The model assigns no subsystems; reactions are grouped by the KEGG pathway of their KEGG reaction, so a group may be only a fragment of its pathway. Arrows are two-way because the pipeline did not curate directions.

- glycerone phosphate <-> D-glyceraldehyde 3-phosphate in the intracellular. D-glyceraldehyde-3-phosphate aldose-ketose-isomerase (EC 5.3.1.1), encoded by Tph_c06760. KEGG R01015.
- beta-D-glucose 6-phosphate(2-) <-> 1D-myo-inositol 3-phosphate(2-) in the intracellular. 1D-myo-inositol-3-phosphate lyase (isomerizing) (EC 5.5.1.4), encoded by Tph_c20800. KEGG R07324.

Genes: Tph_c06760, Tph_c20800